Starch and sucrose metabolism in Brevibacterium ravenspurgense
Subsystem of 479117.4 (emmamglass/ProbioticsAndWomensHealth), a genome-scale metabolic model of Brevibacterium ravenspurgense. It holds 9 reactions and 13 genes.
The model file names no subsystems; reactions are grouped by the subsystem or pathway that their identifiers have in BiGG, VMH, KEGG or MetaCyc, so a group may be only a fragment of its pathway.
The model names genes by KEGG entries, such as mfol:DXT68_14260. These are probably homologs, not this organism's own genes.

1. D-Glucoside glucohydrolase (rxn06403_c), EC 3.2.1.21
   D-Glucoside + H2O <=> D-Glucose + ROH  (cytosol)
   Genes: mfol:DXT68_14260 or lxy:O159_27230 or noa:BKM31_32915 or now:GBF35_11770

2. Cellobiose Glucohydrolase (rxn33580_c), EC 3.2.1.21
   CELB + H2O <=> 2 beta-D-Glucose  (cytosol)
   Genes: mfol:DXT68_14260 or lxy:O159_27230 or noa:BKM31_32915 or now:GBF35_11770

3. maltose glucohydrolase (rxn32595_c), EC 3.2.1.20
   Maltose + H2O <=> 2 ALPHA-D-GLUCOSE  (cytosol)
   Genes: dco:SAMEA4475696_1400

4. R06088 (rxn28256_c), EC 3.2.1.20, 3.2.1.26, 3.2.1.48
   H2O + Sucrose <=> FRUCTOSE + ALPHA-D-GLUCOSE  (cytosol)
   Genes: dco:SAMEA4475696_1400

5. ATP:alpha-maltose 1-phosphotransferase (rxn16792_c), EC 2.7.1.175
   ATP + Maltose <=> 4-O-alpha-D-glucopyranosyl-1-O-phosphonato-alpha-D-glucopyranose + ADP + H+  (cytosol)
   Genes: jme:EEW87_16685 or blut:EW640_12815

6. 1,4-alpha-D-Glucan:orthophosphate alpha-D-glucosyltransferase (rxn31426_c), EC 2.4.1.1
   Amylose + Glucose-1-phosphate <=> Starch + Phosphate  (cytosol)
   Genes: mick:B1A86_00005805 or bri:FDF13_09685

7. UDP glucuronic epimerase (rxn38824_c), EC 5.1.3.6
   UDPglucuronate <=> UDPgalacturonate  (cytosol)
   Genes: deo:CAY53_10930

8. Udpglucose:D-Glucose-6-Phosphate 1-Alpha-D-Glucosyltransferase, Nucleus (rxn35505_c), EC 2.4.1.15
   UDP-glucose + 6-O-phosphonato-alpha-D-glucopyranose <=> UDP + Trehalose 6-phosphate  (cytosol)
   Genes: bri:FDF13_06080

9. R06228 (rxn38812_c), EC 3.1.3.12
   Trehalose 6-phosphate + H2O <=> TRHL + Phosphate  (cytosol)
   Genes: miz:BAB75_03510 or lyd:D7I47_01955

Genes: mfol:DXT68_14260, lxy:O159_27230, noa:BKM31_32915, now:GBF35_11770, dco:SAMEA4475696_1400, jme:EEW87_16685, blut:EW640_12815, mick:B1A86_00005805, bri:FDF13_09685, deo:CAY53_10930, miz:BAB75_03510, lyd:D7I47_01955, bri:FDF13_06080